One subsystem of AGORA2 Escherichia coli DEC9A, a genome-scale metabolic model of Escherichia coli DEC9A, version 2.01: 16 reactions and 29 genes.

- 2-Hydroxybutyrate + NAD+ <=> 2-Oxobutanoate + H+ + NADH in the cytosol. 2-Hydroxybutyrate:NAD+ Oxidoreductase (EC 1.1.1.27), encoded by BF03_RS03325.
- 2-Oxobutanoate + CoA => Formate + Propanoyl-CoA in the cytosol. 2-Oxobutanoate formate lyase (EC 2.3.1.54), encoded by (BF03_RS20335 or BF03_RS06895 or BF03_RS02820) or BF03_RS06895.
- H2O + Oxaloacetate + Propanoyl-CoA => 2-methylcitrate(3-) + CoA + H+ in the cytosol. 2-Methylcitrate Synthase (EC 2.3.3.5), encoded by (BF03_RS22775 or WP_001285912.1) or BF03_RS06025.
- 2-methylcitrate(3-) => (Z)-but-2-ene-1,2,3-tricarboxylate + H2O in the cytosol. 2-methylcitrate dehydratase (EC 4.2.1.79), encoded by BF03_RS22770 or WP_001275861.1.
- (Z)-but-2-ene-1,2,3-tricarboxylate + H2O => (2S,3R)-3-hydroxybutane-1,2,3-tricarboxylate in the cytosol. 2-methylisocitrate dehydratase (EC 4.2.1.99), no gene assigned.
- (2S,3R)-3-hydroxybutane-1,2,3-tricarboxylate <=> Pyruvate + Succinate in the cytosol. methylisocitrate lyase (EC 4.1.3.30), encoded by BF03_RS22780 or WP_000052197.1.
- Malonyl-CoA + Pyruvate <=> Acetyl-CoA + Oxaloacetate in the cytosol. Malonyl CoA pyruvate carboxytransferase, encoded by BF03_RS00900.
- (S)-methylmalonyl-CoA(5-) + Pyruvate <=> Oxaloacetate + Propanoyl-CoA in the cytosol. S 2 Methyl 3 oxopropanoyl CoA pyruvate carboxyltransferase, encoded by BF03_RS00900.
- phosphate + Propanoyl-CoA => CoA + Propanoyl phosphate in the cytosol. Phosphate acetyltransferase (EC 2.3.1.8), encoded by WP_000086722.1 or BF03_RS11975.
- ADP + Propanoyl phosphate <=> ATP + Propionate in the cytosol. Propionate kinase (EC 2.7.2.1), encoded by (BF03_RS06890 or WP_000095707.1 or BF03_RS11980) or (WP_001297162.1 or BF03_RS06890) or (BF03_RS06890 or WP_001297162.1).
- ATP + CoA + Propionate => ADP + phosphate + Propanoyl-CoA in the cytosol. Acetate Coenzyme A Ligase (ADP-Forming) (EC 6.2.1.13), encoded by BF03_RS22765 and (BF03_RS02020 or WP_000078239.1).
- ATP + CoA + Propionate => AMP + Propanoyl-CoA + Diphosphate in the cytosol. Acetyl Coenzyme A Synthase (Propionate) (EC 6.2.1.17), encoded by BF03_RS22765.
- 3-hydroxypropionate + NAD+ <=> H+ + 3-oxopropanoate + NADH in the cytosol. 3-Hydroxypropionate Dehydrogenase (EC 1.1.1.59), encoded by BF03_RS16450.
- CoA + 3-oxopropanoate + NADP+ <=> H+ + Malonyl-CoA + NADPH in the cytosol. 3-Oxopropanoate:NADP+ oxidoreductase (decarboxylating, CoA-acetylating), encoded by WP_000799956.1 or WP_001289165.1 or BF03_RS05295.
- Acetoacetate + ATP + CoA => Acetoacetyl-CoA + AMP + Diphosphate in the cytosol. Acetoacetyl Coenzyme A:Acetate Coa-Transferase (EC 6.2.1.16), encoded by unknown gene and (WP_001295492.1 or BF03_RS14910).
- Succinyl-CoA <=> (R)-methylmalonyl-CoA(5-) in the cytosol. Methylmalonyl-CoA mutase (EC 5.4.99.2), encoded by WP_000073248.1 or BF03_RS08405.

Subsystem: Propanoate metabolism